One subsystem of Path2Models BMID000000140229, a genome-scale metabolic model of Corynebacterium diphtheriae (strain VA01): 3 reactions and 6 genes.
The model assigns no subsystems; reactions are grouped by the KEGG pathway of their KEGG reaction, so a group may be only a fragment of its pathway. Arrows are two-way because the pipeline did not curate directions.

- (6R)-5,10-methylenetetrahydrofolate + H2O + glycine <=> L-serine + (6S)-5,6,7,8-tetrahydrofolate in the intracellular. 5,10-Methylenetetrahydrofolate:glycine hydroxymethyltransferase (EC 2.1.2.1), encoded by CDVA01_0805 or MetaCyc_GHYD_830_MONOMER. KEGG R00945.
- NH4(+) + L-aspartate(1-) <=> L-asparagine zwitterion + H2O in the intracellular. L-Asparagine amidohydrolase (EC 3.5.1.1, 3.5.1.38, 3.5.5.4), encoded by CDVA01_1461 or CDVA01_1503 or MetaCyc_GHYD_1499_MONOMER. KEGG R00485.
- H(+) + diphosphate(3-) + AMP + L-asparagine zwitterion <=> NH4(+) + ATP + L-aspartate(1-) in the intracellular. L-aspartate:ammonia ligase (AMP-forming) (EC 6.3.1.1, 6.3.5.4), encoded by CDVA01_1461 or CDVA01_1503 or MetaCyc_GHYD_1541_MONOMER. KEGG R00483.

Genes: CDVA01_1461, CDVA01_1503, MetaCyc_GHYD_1499_MONOMER, CDVA01_0805, MetaCyc_GHYD_830_MONOMER, MetaCyc_GHYD_1541_MONOMER

Subsystem: Cyanoamino acid metabolism